Purine catabolism in Psychrobacter cryohalolentis
Subsystem of Psychrobacter_cryohalolentis_S24_bc20_testmultiplegenomes (TheMEMOLab/SalmonMicrobialGenomeAtlas_SMGA), a genome-scale metabolic model of Psychrobacter cryohalolentis. It holds 8 reactions and 14 genes.

- 5-Hydroxyisourate + H2O ⇌ 5-Hydroxy-2-oxo-4-ureido-2,5-dihydro-1H-imidazole-5-carboxylate + H+ in the cytosol. 5-Hydroxyisourate amidohydrolase, encoded by Psychrobacter_cryohalolentis_S24_bc20__testmultiplegenomes.RAST.CDS.2082.
- Adenosine + H2O + H+ → Inosine + Ammonium in the cytosol. Adenosine Deaminase (EC 3.5.4.4), encoded by Psychrobacter_cryohalolentis_S24_bc20__testmultiplegenomes.RAST.CDS.502.
- Allantoin ⇌ (R)-Allantoin in the cytosol. (S)(+)-Allantoin racemase, encoded by Psychrobacter_cryohalolentis_S24_bc20__testmultiplegenomes.RAST.CDS.444.
- P1,P5-Bis(5-adenosyl) pentaphosphate + H2O → ADP + ATP + 2 H+ in the cytosol. Ap5A hydrolase (EC 3.6.1.61), encoded by Psychrobacter_cryohalolentis_S24_bc20__testmultiplegenomes.RAST.CDS.1581.
- Guanine + H2O + H+ → Ammonium + Xanthine in the cytosol. Guanine Deaminase (EC 3.5.4.3), encoded by Psychrobacter_cryohalolentis_S24_bc20__testmultiplegenomes.RAST.CDS.1269 or Psychrobacter_cryohalolentis_S24_bc20__testmultiplegenomes.RAST.CDS.1936.
- H2O + NAD+ + Xanthine → H+ + NADH + Urate in the cytosol. Xanthine:NAD+ Oxidoreductase, encoded by Psychrobacter_cryohalolentis_S24_bc20__testmultiplegenomes.RAST.CDS.1964 or (Psychrobacter_cryohalolentis_S24_bc20__testmultiplegenomes.RAST.CDS.1265 and (Psychrobacter_cryohalolentis_S24_bc20__testmultiplegenomes.RAST.CDS.1266 or Psychrobacter_cryohalolentis_S24_bc20__testmultiplegenomes.RAST.CDS.1267) and Psychrobacter_cryohalolentis_S24_bc20__testmultiplegenomes.RAST.CDS.1265).
- H2O + IMP → Inosine + phosphate in the cytosol. 5-Nucleotidase (IMP) (EC 3.1.3.5, 3.1.3.99), encoded by Psychrobacter_cryohalolentis_S24_bc20__testmultiplegenomes.RAST.CDS.726 or Psychrobacter_cryohalolentis_S24_bc20__testmultiplegenomes.RAST.CDS.2443 or Psychrobacter_cryohalolentis_S24_bc20__testmultiplegenomes.RAST.CDS.182.
- GTP + H2O → GMP + H+ + Diphosphate in the cytosol. Guanosine 5-Triphosphate Pyrophosphohydrolase, encoded by Psychrobacter_cryohalolentis_S24_bc20__testmultiplegenomes.RAST.CDS.127.